Biosynthesis of amino acids - Fundicoccus culcitae
KEGG pathway fct01230
Organism: Fundicoccus culcitae (Prokaryotes > Bacteria > Bacilli > Fundicoccus)
Genes are placed on KEGG's reference pathway by orthology. The organism may not use every step.
Class: Pathway map

This map presents a modular architecture of the biosynthesis pathways of twenty amino acids, which may be viewed as consisting of the core part and its extensions. The core part is the KEGG module for conversion of three-carbon compounds from glyceraldehyde-3P to pyruvate, together with the pathways around serine and glycine. This KEGG module is the most conserved one in the KEGG MODULE database and is found in almost all the completely sequenced genomes. The extensions are the pathways containing the reaction modules RM001, RM033, RM032, and RM002 for biosynthesis of branched-chain amino acids (left) and basic amino acids (bottom), and the pathways for biosynthesis of histidine and aromatic amino acids (top right). It is interesting to note that the so-called essential amino acids that cannot be synthesized in human and other organisms generally appear in these extensions. Furthermore, the bottom extension of basic amino acids appears to be most divergent containing multiple pathways for lysine biosynthesis and multiple gene sets for arginine biosynthesis.

Lysine biosynthesis, DAP aminotransferase pathway, aspartate => lysine (module M00527, complete in this genome):
1. L-Aspartate => 4-Phospho-L-aspartate. ATP + L-Aspartate <=> ADP + 4-Phospho-L-aspartate (R00480, EC 2.7.2.4). Catalysed by aspartate kinase: NRE15_06835.
2. 4-Phospho-L-aspartate => L-Aspartate 4-semialdehyde. L-Aspartate 4-semialdehyde + Orthophosphate + NADP+ <=> 4-Phospho-L-aspartate + NADPH + H+ (R02291, EC 1.2.1.11). Catalysed by aspartate-semialdehyde dehydrogenase: NRE15_14385.
3. L-Aspartate 4-semialdehyde => (2S,4S)-4-Hydroxy-2,3,4,5-tetrahydrodipicolinate. L-Aspartate 4-semialdehyde + Pyruvate <=> (2S,4S)-4-Hydroxy-2,3,4,5-tetrahydrodipicolinate + H2O (R10147, EC 4.3.3.7). Catalysed by 4-hydroxy-tetrahydrodipicolinate synthase: NRE15_03730, dapA (NRE15_12830), dapA (NRE15_14395).
4. (2S,4S)-4-Hydroxy-2,3,4,5-tetrahydrodipicolinate => 2,3,4,5-Tetrahydrodipicolinate. 2,3,4,5-Tetrahydrodipicolinate + NAD+ + H2O <=> (2S,4S)-4-Hydroxy-2,3,4,5-tetrahydrodipicolinate + NADH + H+ (R04198, EC 1.17.1.8). Catalysed by 4-hydroxy-tetrahydrodipicolinate reductase: dapB (NRE15_14400). Alternatively: 2,3,4,5-Tetrahydrodipicolinate + NADP+ + H2O <=> (2S,4S)-4-Hydroxy-2,3,4,5-tetrahydrodipicolinate + NADPH + H+ (R04199, EC 1.17.1.8). Catalysed by 4-hydroxy-tetrahydrodipicolinate reductase: dapB.
5. 2,3,4,5-Tetrahydrodipicolinate => LL-2,6-Diaminoheptanedioate. LL-2,6-Diaminoheptanedioate + 2-Oxoglutarate <=> 2,3,4,5-Tetrahydrodipicolinate + L-Glutamate + H2O (R07613, EC 2.6.1.83). Catalysed by LL-diaminopimelate aminotransferase: NRE15_05195, NRE15_14405.
6. LL-2,6-Diaminoheptanedioate <=> meso-2,6-Diaminoheptanedioate (R02735, EC 5.1.1.7). Catalysed by diaminopimelate epimerase: dapF (NRE15_05200).
7. meso-2,6-Diaminoheptanedioate => L-Lysine. meso-2,6-Diaminoheptanedioate <=> L-Lysine + CO2 (R00451, EC 4.1.1.20). Catalysed by diaminopimelate decarboxylase: lysA (NRE15_14390).

Glycolysis, core module involving three-carbon compounds (module M00002, complete in this genome):
1. Glycerone phosphate <=> D-Glyceraldehyde 3-phosphate. D-Glyceraldehyde 3-phosphate <=> Glycerone phosphate (R01015, EC 5.3.1.1). Catalysed by triosephosphate isomerase (TIM): tpiA (NRE15_00635).
2. D-Glyceraldehyde 3-phosphate <=> 3-Phospho-D-glyceroyl phosphate. D-Glyceraldehyde 3-phosphate + Orthophosphate + NAD+ <=> 3-Phospho-D-glyceroyl phosphate + NADH + H+ (R01061, EC 1.2.1.12). Catalysed by glyceraldehyde 3-phosphate dehydrogenase (phosphorylating): gap (NRE15_00625).
3. 3-Phospho-D-glyceroyl phosphate <=> 3-Phospho-D-glycerate. ATP + 3-Phospho-D-glycerate <=> ADP + 3-Phospho-D-glyceroyl phosphate (R01512, EC 2.7.2.3). Catalysed by phosphoglycerate kinase: NRE15_00630.
4. 3-Phospho-D-glycerate <=> 2-Phospho-D-glycerate. 2-Phospho-D-glycerate <=> 3-Phospho-D-glycerate (R01518, EC 5.4.2.12). Catalysed by 2,3-bisphosphoglycerate-independent phosphoglycerate mutase: gpmI (NRE15_00640).
5. 2-Phospho-D-glycerate <=> Phosphoenolpyruvate. 2-Phospho-D-glycerate <=> Phosphoenolpyruvate + H2O (R00658, EC 4.2.1.11). Catalysed by enolase 1/2/3: eno (NRE15_00645).
6. Phosphoenolpyruvate => Pyruvate. ATP + Pyruvate <=> ADP + Phosphoenolpyruvate (R00200, EC 2.7.1.40). Catalysed by pyruvate kinase: NRE15_02350, pyk (NRE15_02575).

Threonine biosynthesis, aspartate => homoserine => threonine (module M00018, complete in this genome):
1. L-Aspartate => 4-Phospho-L-aspartate. Reaction R00480 (NRE15_06835), as in step 1 of module M00527.
2. 4-Phospho-L-aspartate => L-Aspartate 4-semialdehyde. Reaction R02291 (NRE15_14385), as in step 2 of module M00527.
3. L-Aspartate 4-semialdehyde => L-Homoserine. L-Homoserine + NAD+ <=> L-Aspartate 4-semialdehyde + NADH + H+ (R01773, EC 1.1.1.3). Catalysed by homoserine dehydrogenase: NRE15_04160, NRE15_04745. Alternatively: L-Homoserine + NADP+ <=> L-Aspartate 4-semialdehyde + NADPH + H+ (R01775, EC 1.1.1.3). Catalysed by homoserine dehydrogenase: NRE15_04160, NRE15_04745.
4. L-Homoserine => O-Phospho-L-homoserine. ATP + L-Homoserine <=> ADP + O-Phospho-L-homoserine (R01771, EC 2.7.1.39). Catalysed by homoserine kinase: thrB (NRE15_04150), thrB (NRE15_04735).
5. O-Phospho-L-homoserine => L-Threonine. O-Phospho-L-homoserine + H2O <=> L-Threonine + Orthophosphate (R01466, EC 4.2.3.1). Catalysed by threonine synthase: thrC (NRE15_04155), thrC (NRE15_04740).

Proline biosynthesis, glutamate => proline (module M00015, complete in this genome):
1. L-Glutamate => L-Glutamyl 5-phosphate. ATP + L-Glutamate <=> ADP + L-Glutamyl 5-phosphate (R00239, EC 2.7.2.11). Catalysed by glutamate 5-kinase: proB (NRE15_09095).
2. L-Glutamyl 5-phosphate => L-Glutamate 5-semialdehyde. L-Glutamate 5-semialdehyde + Orthophosphate + NADP+ <=> L-Glutamyl 5-phosphate + NADPH + H+ (R03313, EC 1.2.1.41). Catalysed by glutamate-5-semialdehyde dehydrogenase: NRE15_09100.
3. L-Glutamate 5-semialdehyde => (S)-1-Pyrroline-5-carboxylate. L-Glutamate 5-semialdehyde <=> (S)-1-Pyrroline-5-carboxylate + H2O (R03314). Non-enzymatic.
4. (S)-1-Pyrroline-5-carboxylate => L-Proline. L-Proline + NADP+ <=> (S)-1-Pyrroline-5-carboxylate + NADPH + H+ (R01251, EC 1.5.1.2). Catalysed by pyrroline-5-carboxylate reductase: proC (NRE15_03805), proC (NRE15_03850).

Cysteine biosynthesis, serine => cysteine (module M00021, complete in this genome):
1. L-Serine => O-Acetyl-L-serine. L-Serine + Acetyl-CoA <=> O-Acetyl-L-serine + CoA (R00586, EC 2.3.1.30). Catalysed by serine O-acetyltransferase: NRE15_10815.
2. O-Acetyl-L-serine + Hydrogen sulfide => L-Cysteine. O-Acetyl-L-serine + Hydrogen sulfide <=> L-Cysteine + Acetate (R00897, EC 2.5.1.47). Catalysed by cysteine synthase: cysK (NRE15_10810).

Methionine biosynthesis, aspartate => homoserine => methionine (module M00017, partly present):
1. L-Aspartate => 4-Phospho-L-aspartate. Reaction R00480 (NRE15_06835), as in step 1 of module M00527.
2. 4-Phospho-L-aspartate => L-Aspartate 4-semialdehyde. Reaction R02291 (NRE15_14385), as in step 2 of module M00527.
3. L-Aspartate 4-semialdehyde => L-Homoserine. Reaction R01773 (NRE15_04160, NRE15_04745), as in step 3 of module M00018. Alternatively: Reaction R01775 (NRE15_04160, NRE15_04745), as in step 3 of module M00018.
4. L-Homoserine => O-Succinyl-L-homoserine. Reaction R01777. No gene is listed for this step.
5. O-Succinyl-L-homoserine => L-Cystathionine. Reaction R03260. No gene is listed for this step.
6. From the product of step 3: L-Homoserine => O-Phospho-L-homoserine. Reaction R01771 (thrB), as in step 4 of module M00018.
7. O-Phospho-L-homoserine => L-Cystathionine. Reaction R13363. No gene is listed for this step.
8. L-Cystathionine => L-Homocysteine. L-Cystathionine + H2O <=> L-Homocysteine + Ammonia + Pyruvate (R01286, EC 4.4.1.13). Catalysed by cysteine-S-conjugate beta-lyase: NRE15_03130, NRE15_03650, NRE15_12985, NRE15_14430.
9. L-Homocysteine => L-Methionine. 5-Methyltetrahydropteroyltri-L-glutamate + L-Homocysteine <=> Tetrahydropteroyltri-L-glutamate + L-Methionine (R04405, EC 2.1.1.14). Catalysed by 5-methyltetrahydropteroyltriglutamate--homocysteine methyltransferase: NRE15_03925.

Pentose phosphate pathway, non-oxidative phase, fructose-6P => ribose-5P (module M00007, partly present):
1. D-Fructose 6-phosphate + D-Glyceraldehyde 3-phosphate <=> D-Erythrose 4-phosphate + D-Xylulose 5-phosphate (R01067, EC 2.2.1.1). Catalysed by transketolase: tkt (NRE15_08610).
2. D-Erythrose 4-phosphate + D-Fructose 6-phosphate <=> Sedoheptulose 7-phosphate + D-Glyceraldehyde 3-phosphate. Reaction R08575. No gene is listed for this step.
3. Sedoheptulose 7-phosphate + D-Glyceraldehyde 3-phosphate <=> D-Ribose 5-phosphate + D-Xylulose 5-phosphate (R01641, EC 2.2.1.1). Catalysed by transketolase: tkt.
4. D-Xylulose 5-phosphate <=> D-Ribulose 5-phosphate. D-Ribulose 5-phosphate <=> D-Xylulose 5-phosphate (R01529, EC 5.1.3.1). Catalysed by ribulose-phosphate 3-epimerase: rpe (NRE15_14575).
5. D-Ribulose 5-phosphate <=> D-Ribose 5-phosphate. D-Ribose 5-phosphate <=> D-Ribulose 5-phosphate (R01056, EC 5.3.1.6). Catalysed by ribose 5-phosphate isomerase A: rpiA (NRE15_07650).

Cysteine biosynthesis, methionine => cysteine (module M00609, partly present):
1. L-Methionine => S-Adenosyl-L-methionine. Orthophosphate + Diphosphate + S-Adenosyl-L-methionine <=> ATP + L-Methionine + H2O (R00177, EC 2.5.1.6). Catalysed by S-adenosylmethionine synthetase: metK (NRE15_01665), metK (NRE15_04335).
2. S-Adenosyl-L-methionine => S-Adenosyl-L-homocysteine. Reaction R10404. No gene is listed for this step.
3. S-Adenosyl-L-homocysteine => S-Ribosyl-L-homocysteine. S-Adenosyl-L-homocysteine + H2O <=> S-Ribosyl-L-homocysteine + Adenine (R00194, EC 3.2.2.9). Catalysed by adenosylhomocysteine nucleosidase: NRE15_14225.
4. S-Ribosyl-L-homocysteine => L-Homocysteine. S-Ribosyl-L-homocysteine <=> (S)-4,5-Dihydroxypentane-2,3-dione + L-Homocysteine (R01291, EC 4.4.1.21). Catalysed by S-ribosylhomocysteine lyase: NRE15_13710.
5. L-Homocysteine => L-Cystathionine. Reaction R10305. No gene is listed for this step.
6. L-Cystathionine => L-Cysteine. Reaction R01001. No gene is listed for this step.

Serine biosynthesis, glycerate-3P => serine (module M00020, partly present):
1. 3-Phospho-D-glycerate <=> 3-Phosphonooxypyruvate. 3-Phospho-D-glycerate + NAD+ <=> 3-Phosphonooxypyruvate + NADH + H+ (R01513, EC 1.1.1.95). Catalysed by D-3-phosphoglycerate dehydrogenase / 2-oxoglutarate reductase: NRE15_12715.
2. 3-Phosphonooxypyruvate <=> O-Phospho-L-serine. O-Phospho-L-serine + 2-Oxoglutarate <=> 3-Phosphonooxypyruvate + L-Glutamate (R04173, EC 2.6.1.52). Catalysed by phosphoserine aminotransferase: serC (NRE15_12710).
3. O-Phospho-L-serine => L-Serine. Reaction R00582. No gene is listed for this step.

Further reactions:
  3-Methyl-2-oxobutanoic acid <=> L-Valine. L-Valine + 2-Oxoglutarate <=> 3-Methyl-2-oxobutanoic acid + L-Glutamate (R01214, EC 2.6.1.42). Catalysed by branched-chain amino acid aminotransferase: NRE15_03820.
  (S)-3-Methyl-2-oxopentanoic acid <=> L-Isoleucine. L-Isoleucine + 2-Oxoglutarate <=> (S)-3-Methyl-2-oxopentanoic acid + L-Glutamate (R02199, EC 2.6.1.42). Catalysed by branched-chain amino acid aminotransferase: NRE15_03820.
  N-Acetyl-L-2-amino-6-oxopimelate => N6-Acetyl-LL-2,6-diaminoheptanedioate. N6-Acetyl-LL-2,6-diaminoheptanedioate + 2-Oxoglutarate <=> N-Acetyl-L-2-amino-6-oxopimelate + L-Glutamate (R04467, EC 2.6.1.-). Catalysed by aminotransferase: NRE15_09670.
  N-Succinyl-LL-2,6-diaminoheptanedioate => LL-2,6-Diaminoheptanedioate. N-Succinyl-LL-2,6-diaminoheptanedioate + H2O <=> Succinate + LL-2,6-Diaminoheptanedioate (R02734, EC 3.5.1.18). Catalysed by succinyl-diaminopimelate desuccinylase: NRE15_10905, NRE15_12250.
  L-2-Amino-6-oxoheptanedioate => meso-2,6-Diaminoheptanedioate. meso-2,6-Diaminoheptanedioate + NADP+ + H2O <=> L-2-Amino-6-oxoheptanedioate + Ammonia + NADPH + H+ (R02755, EC 1.4.1.16). Catalysed by diaminopimelate dehydrogenase: NRE15_12340.
  Carbamoyl phosphate + L-Ornithine => L-Citrulline. Carbamoyl phosphate + L-Ornithine <=> Orthophosphate + L-Citrulline (R01398, EC 2.1.3.3). Catalysed by ornithine carbamoyltransferase: argF (NRE15_12655).
  L-Arginine => L-Ornithine + Urea. L-Arginine + H2O <=> L-Ornithine + Urea (R00551, EC 3.5.3.1). Catalysed by arginase: NRE15_10095.
  D-Fructose 6-phosphate <=> D-Fructose 1,6-bisphosphate. ATP + D-Fructose 6-phosphate <=> ADP + D-Fructose 1,6-bisphosphate (R00756, EC 2.7.1.11). Catalysed by 6-phosphofructokinase 1: pfkA (NRE15_02580).
  Prephenate => Phenylpyruvate. Prephenate <=> Phenylpyruvate + H2O + CO2 (R01373, EC 4.2.1.51). Catalysed by prephenate dehydratase: NRE15_00470.
  Prephenate => 3-(4-Hydroxyphenyl)pyruvate. Prephenate + NAD+ <=> 3-(4-Hydroxyphenyl)pyruvate + CO2 + NADH + H+ (R01728, EC 1.3.1.12). Catalysed by prephenate dehydrogenase: NRE15_00475.
  L-Arogenate => L-Phenylalanine. L-Arogenate <=> L-Phenylalanine + H2O + CO2 (R00691, EC 4.2.1.51). Catalysed by prephenate dehydratase: NRE15_00470.
  D-Ribose 5-phosphate => 5-Phospho-alpha-D-ribose 1-diphosphate. ATP + D-Ribose 5-phosphate <=> AMP + 5-Phospho-alpha-D-ribose 1-diphosphate (R01049, EC 2.7.6.1). Catalysed by ribose-phosphate pyrophosphokinase: NRE15_08455.
  L-Histidinol phosphate => L-Histidinol. L-Histidinol phosphate + H2O <=> L-Histidinol + Orthophosphate (R03013, EC 3.1.3.15). Catalysed by histidinol-phosphatase (PHP family): NRE15_00650.
  Pyruvate => Oxaloacetate. ATP + Pyruvate + HCO3- <=> ADP + Orthophosphate + Oxaloacetate (R00344, EC 6.4.1.1). Catalysed by pyruvate carboxylase: NRE15_07205.
  L-Glutamate => L-Glutamine. ATP + L-Glutamate + Ammonia <=> ADP + Orthophosphate + L-Glutamine (R00253, EC 6.3.1.2). Catalysed by glutamine synthetase: glnA (NRE15_09020).
  Glycine <=> L-Serine. 5,10-Methylenetetrahydrofolate + Glycine + H2O <=> Tetrahydrofolate + L-Serine (R00945, EC 2.1.2.1). Catalysed by glycine hydroxymethyltransferase: NRE15_11790, NRE15_14025.
  (S)-1-Pyrroline-5-carboxylate => L-Proline. L-Proline + NAD+ <=> (S)-1-Pyrroline-5-carboxylate + NADH + H+ (R01248, EC 1.5.1.2). Catalysed by pyrroline-5-carboxylate reductase: proC.
  O-Phospho-L-serine => L-Cysteine. O-Phospho-L-serine + Hydrogen sulfide <=> L-Cysteine + Orthophosphate (R07274, EC 2.5.1.47). Catalysed by cysteine synthase: cysK.
  L-Leucine <=> 4-Methyl-2-oxopentanoate. L-Leucine + 2-Oxoglutarate <=> 4-Methyl-2-oxopentanoate + L-Glutamate (R01090, EC 2.6.1.42). Catalysed by branched-chain amino acid aminotransferase: NRE15_03820.

Modules complete in this genome:
  Lysine biosynthesis, DAP dehydrogenase pathway, aspartate => lysine (M00526)
  Lysine biosynthesis, DAP aminotransferase pathway, aspartate => lysine (M00527)
  Cysteine biosynthesis, serine => cysteine (M00021)
  Glycolysis, core module involving three-carbon compounds (M00002)
  PRPP biosynthesis, ribose-5P => PRPP (M00005)
  Proline biosynthesis, glutamate => proline (M00015)
  Threonine biosynthesis, aspartate => homoserine => threonine (M00018)
